One subsystem of Path2Models BMID000000141319, a genome-scale metabolic model of Staphylococcus aureus (strain Newman): 45 reactions and 48 genes.
The model assigns no subsystems; reactions are grouped by the KEGG pathway of their KEGG reaction, so a group may be only a fragment of its pathway. Arrows are two-way because the pipeline did not curate directions.

1. D-fructose-1,6-bisphosphate D-glyceraldehyde-3-phosphate-lyase (glycerone-phosphate-forming), EC 4.1.2.13
   D-fructofuranose 1,6-bisphosphate(4-) <=> D-glyceraldehyde 3-phosphate + glycerone phosphate  (intracellular)
   Genes: NWMN_2029 or NWMN_2503
   KEGG R01068, R01070

2. D-glyceraldehyde-3-phosphate:NAD+ oxidoreductase (phosphorylating), EC 1.2.1.12, 1.2.1.13, 1.2.1.59
   H(+) + NADH(2-) + 3-phosphonato-D-glyceroyl phosphate(4-) <=> D-glyceraldehyde 3-phosphate + NAD(+) + phosphate  (intracellular)
   Genes: NWMN_0741 or NWMN_1580
   KEGG R01061

3. D-glyceraldehyde-3-phosphate aldose-ketose-isomerase, EC 5.3.1.1
   glycerone phosphate <=> D-glyceraldehyde 3-phosphate  (intracellular)
   Genes: NWMN_0743
   KEGG R01015

4. D-glyceraldehyde-3-phosphate:NADP+ oxidoreductase (phosphorylating), EC 1.2.1.13, 1.2.1.59
   H(+) + 3-phosphonato-D-glyceroyl phosphate(4-) + NADPH <=> NADP(+) + D-glyceraldehyde 3-phosphate + phosphate  (intracellular)
   Genes: NWMN_0741 or NWMN_1580
   KEGG R01063

5. Acetaldehyde:NADP+ oxidoreductase, EC 1.2.1.3, 1.2.1.4, 1.2.1.5
   H2O + NADP(+) + acetaldehyde <=> 2 H(+) + acetate + NADPH  (intracellular)
   Genes: NWMN_0113 or NWMN_1858 or NWMN_2026
   KEGG R00711

6. Acetaldehyde:NAD+ oxidoreductase, EC 1.17.1.4, 1.2.1.18, 1.2.1.19, 1.2.1.21, 1.2.1.22, 1.2.1.24, 1.2.1.28, 1.2.1.3, 1.2.1.31, 1.2.1.32, 1.2.1.36, 1.2.1.39, 1.2.1.41, 1.2.1.46, 1.2.1.47, 1.2.1.48, 1.2.1.5, 1.2.1.69, 1.2.1.8, 1.5.1.12
   H2O + acetaldehyde + NAD(+) <=> 2 H(+) + NADH(2-) + acetate  (intracellular)
   Genes: NWMN_0113 or NWMN_1858 or NWMN_2026
   KEGG R00710

7. Acetate:CoA ligase (AMP-forming), EC 6.2.1.1
   diphosphate(3-) + AMP + acetyl-CoA(4-) <=> CoA + acetate + ATP  (intracellular)
   Genes: NWMN_1626 or NWMN_2506
   KEGG R00235

8. Acetate:CoA ligase (ADP-forming), EC 6.2.1.13
   CoA + acetate + ATP <=> acetyl-CoA(4-) + ADP + phosphate  (intracellular)
   Genes: NWMN_1626 or NWMN_2506
   KEGG R00229

9. acetyl-CoA:enzyme N6-(dihydrolipoyl)lysine S-acetyltransferase, EC 2.3.1.12
   dihydrolipoylprotein + acetyl-CoA(4-) <=> CoA + [Dihydrolipoyllysine-residue acetyltransferase] S-acetyldihydrolipoyllysine  (intracellular)
   Genes: NWMN_0961 or NWMN_0959 or NWMN_0960 or NWMN_0962 or NWMN_1424
   KEGG R02569

10. R03270, EC 1.2.4.1
   H(+) + [Dihydrolipoyllysine-residue acetyltransferase] S-acetyldihydrolipoyllysine + Thiamine diphosphate <=> 2-Hydroxyethyl-ThPP + Enzyme N6-(lipoyl)lysine  (intracellular)
   Genes: NWMN_0959 or NWMN_0960 or NWMN_0961 or NWMN_0962 or NWMN_1424
   KEGG R03270

11. pyruvate:thiamin diphosphate acetaldehydetransferase (decarboxylating), EC 1.2.4.1, 2.2.1.6, 4.1.1.1
   H(+) + H(+) + pyruvate + Thiamine diphosphate <=> CO(2) + 2-Hydroxyethyl-ThPP  (intracellular)
   Genes: NWMN_0959 or NWMN_0960 or NWMN_1961 or NWMN_2111 or NWMN_0961 or NWMN_0962 or NWMN_1424
   KEGG R00014

12. ATP:oxaloacetate carboxy-lyase (transphosphorylating;phosphoenolpyruvate-forming), EC 4.1.1.49
   CO(2) + ADP + phosphoenolpyruvate <=> ATP + oxaloacetate  (intracellular)
   Genes: NWMN_1681
   KEGG R00341

13. GTP:oxaloacetate carboxy-lyase (adding GTP;phosphoenolpyruvate-forming), EC 4.1.1.32
   H(+) + oxaloacetate + GTP <=> CO(2) + GDP(2-) + phosphoenolpyruvate  (intracellular)
   Genes: NWMN_1681
   KEGG R00431

14. pyruvate:ferredoxin 2-oxidoreductase (CoA-acetylating), EC 1.2.7.-, 1.2.7.1
   H(+) + CO(2) + reduced ferredoxin + acetyl-CoA(4-) <=> CoA + oxidized ferredoxin + pyruvate  (intracellular)
   Genes: NWMN_0162 or NWMN_0959 or NWMN_0960 or NWMN_0961 or NWMN_0962 or NWMN_1424
   KEGG R01196

15. (S)-Lactate:NAD+ oxidoreductase, EC 1.1.1.27
   H(+) + NADH(2-) + pyruvate <=> (S)-lactate + NAD(+)  (intracellular)
   Genes: NWMN_0176 or NWMN_2499
   KEGG R00703

16. ethanol:NAD+ oxidoreductase, EC 1.1.1.1, 1.1.1.6, 1.1.1.71, 1.1.1.78
   H(+) + NADH(2-) + acetaldehyde <=> ethanol + NAD(+)  (intracellular)
   Genes: NWMN_0094 or NWMN_0577
   KEGG R00754

17. Ethanol:NADP+ oxidoreductase, EC 1.1.1.1, 1.1.1.184, 1.1.1.191, 1.1.1.2, 1.1.1.21, 1.1.1.215, 1.1.1.263, 1.1.1.265, 1.1.1.283, 1.1.1.71, 1.1.1.72, 1.1.1.79, 1.1.1.91
   H(+) + NADPH + acetaldehyde <=> ethanol + NADP(+)  (intracellular)
   Genes: NWMN_0094 or NWMN_0577
   KEGG R00746

18. ethanol:cytochrome c oxidoreductase, EC 1.1.2.8
   2 H(+) + 2 ferrocytochrome c + acetaldehyde <=> 2 ferricytochrome c + ethanol  (intracellular)
   Genes: NWMN_0094 or NWMN_0577
   KEGG R05198

19. ethanol:cytochrome c oxidoreductase, EC 1.1.2.7
   2 H(+) + 2 a reduced cytochrome cL + acetaldehyde <=> ethanol + 2 Cytochrome cL  (intracellular)
   Genes: NWMN_0094 or NWMN_0577
   KEGG R09127

20. enzyme N6-(dihydrolipoyl)lysine:NAD+ oxidoreductase, EC 1.8.1.4
   H(+) + NADH(2-) + Enzyme N6-(lipoyl)lysine <=> dihydrolipoylprotein + NAD(+)  (intracellular)
   Genes: NWMN_0962 or NWMN_1424 or NWMN_1198 or NWMN_1199 or NWMN_1325 or NWMN_1326 or NWMN_1421 or NWMN_1422 or NWMN_1423 or NWMN_0959 or NWMN_0960 or NWMN_0961
   KEGG R07618

21. ATP:pyruvate 2-O-phosphotransferase, EC 2.7.1.40
   pyruvate + ATP <=> H(+) + ADP + phosphoenolpyruvate  (intracellular)
   Genes: NWMN_1592 or NWMN_1378
   KEGG R00200

22. 2-phospho-D-glycerate hydro-lyase (phosphoenolpyruvate-forming), EC 4.2.1.11
   H2O + phosphoenolpyruvate <=> 2-phospho-D-glycerate  (intracellular)
   Genes: NWMN_0745
   KEGG R00658

23. 2-Phospho-D-glycerate 2,3-phosphomutase, EC 5.4.2.1, 5.4.2.4
   3-phospho-D-glycerate <=> 2-phospho-D-glycerate  (intracellular)
   Genes: NWMN_0367 or NWMN_0744 or NWMN_0768 or NWMN_2315
   KEGG R01518

24. ITP:oxaloacetate carboxy-lyase (adding ITP; phosphoenolpyruvate-forming), EC 4.1.1.32, 4.1.1.49
   H(+) + CO(2) + phosphoenolpyruvate + IDP <=> ITP(3-) + oxaloacetate  (intracellular)
   Genes: NWMN_1681
   KEGG R00726

25. ATP:D-fructose-6-phosphate 1-phosphotransferase, EC 2.7.1.11
   H(+) + D-fructofuranose 1,6-bisphosphate(4-) + ADP <=> ATP + beta-D-fructofuranose 6-phosphate(2-)  (intracellular)
   Genes: NWMN_1593 or NWMN_2414
   KEGG R00756, R04779

26. D-Fructose-1,6-bisphosphate 1-phosphohydrolase, EC 3.1.3.11
   H2O + D-fructofuranose 1,6-bisphosphate(4-) <=> beta-D-fructofuranose 6-phosphate(2-) + phosphate  (intracellular)
   Genes: NWMN_2414 or NWMN_1593
   KEGG R00762, R04780

27. alpha-D-Glucose 6-phosphate ketol-isomerase, EC 5.3.1.9
   beta-D-fructofuranose 6-phosphate(2-) <=> alpha-D-glucose 6-phosphate(2-)  (intracellular)
   Genes: NWMN_0833
   KEGG R02740

28. Protein-N(pai)-phosphohistidine:sugar N(pai)-phosphotransferase, EC 2.7.1.69
   2 H(+) + alpha-D-glucose 6-phosphate(2-) + Protein histidine <=> D-glucopyranose + Protein N(pi)-phospho-L-histidine  (intracellular)
   Genes: NWMN_0177 or NWMN_1333
   KEGG R02738

29. Protein-N(pai)-phosphohistidine:sugar N(pai)-phosphotransferase, EC 2.7.1.69
   2 H(+) + arbutin 6-phosphate + Protein histidine <=> hydroquinone O-beta-D-glucopyranoside + Protein N(pi)-phospho-L-histidine  (intracellular)
   Genes: NWMN_1333 or NWMN_2224
   KEGG R05132

30. Protein-N(pai)-phosphohistidine:sugar N(pai)-phosphotransferase, EC 2.7.1.69
   2 H(+) + salicin-6-phosphate + Protein histidine <=> salicin + Protein N(pi)-phospho-L-histidine  (intracellular)
   Genes: NWMN_1333
   KEGG R04394

31. alpha-D-Glucose 1-phosphate 1,6-phosphomutase, EC 5.4.2.10, 5.4.2.2, 5.4.2.5, 5.4.2.6, 5.4.2.8
   alpha-D-glucose 6-phosphate(2-) <=> alpha-D-glucose 1-phosphate(2-)  (intracellular)
   Genes: NWMN_2388
   KEGG R00959

32. alpha-D-Glucose 6-phosphate ketol-isomerase, EC 5.1.3.15, 5.3.1.9
   alpha-D-glucose 6-phosphate(2-) <=> beta-D-glucose 6-phosphate(2-)  (intracellular)
   Genes: NWMN_0833
   KEGG R02739

33. D-glucose-6-phosphate aldose-ketose-isomerase, EC 5.3.1.9
   beta-D-fructofuranose 6-phosphate(2-) <=> beta-D-glucose 6-phosphate(2-)  (intracellular)
   Genes: NWMN_0833
   KEGG R00771, R03321

34. ATP:beta-D-glucose 6-phosphotransferase, EC 2.7.1.1, 2.7.1.2
   H(+) + beta-D-glucose 6-phosphate(2-) + ADP <=> beta-D-glucose + ATP  (intracellular)
   Genes: NWMN_1451
   KEGG R01600

35. D-glucose 1-epimerase, EC 5.1.3.3
   beta-D-glucose <=> alpha-D-glucose  (intracellular)
   Genes: NWMN_2239
   KEGG R01602

36. ATP:alpha-D-glucose 6-phosphotransferase, EC 2.7.1.1, 2.7.1.2
   H(+) + alpha-D-glucose 6-phosphate(2-) + ADP <=> ATP + alpha-D-glucose  (intracellular)
   Genes: NWMN_1451
   KEGG R01786

37. alpha-D-Glucose 6-phosphate phosphohydrolase, EC 3.1.3.9
   H2O + alpha-D-glucose 6-phosphate(2-) <=> phosphate + alpha-D-glucose  (intracellular)
   Genes: NWMN_1451
   KEGG R01788

38. Polyphosphate:D-glucose 6-phosphotransferase, EC 2.7.1.63
   an oligophosphate + alpha-D-glucose <=> an oligophosphate + alpha-D-glucose 6-phosphate(2-)  (intracellular)
   Genes: NWMN_1451
   KEGG R02189

39. Polyphosphate:D-glucose 6-phosphotransferase, EC 2.7.1.63
   beta-D-glucose + an oligophosphate <=> an oligophosphate + beta-D-glucose 6-phosphate(2-)  (intracellular)
   Genes: NWMN_1451
   KEGG R02187

40. Arbutin 6-phosphate glucohydrolase, EC 3.2.1.86
   H2O + arbutin 6-phosphate <=> hydroquinone + beta-D-glucose 6-phosphate(2-)  (intracellular)
   Genes: NWMN_0200
   KEGG R05133

41. Salicin 6-phosphate glucohydrolase, EC 3.2.1.86
   H2O + salicin-6-phosphate <=> salicyl alcohol + beta-D-glucose 6-phosphate(2-)  (intracellular)
   Genes: NWMN_0200
   KEGG R05134

42. ADP:D-glucose 6-phosphotransferase, EC 2.7.1.147
   H(+) + AMP + beta-D-glucose 6-phosphate(2-) <=> beta-D-glucose + ADP  (intracellular)
   Genes: NWMN_1451
   KEGG R09086

43. ADP:D-glucose 6-phosphotransferase, EC 2.7.1.147
   H(+) + AMP + alpha-D-glucose 6-phosphate(2-) <=> ADP + alpha-D-glucose  (intracellular)
   Genes: NWMN_1451
   KEGG R09085

44. ADP:D-fructose-6-phosphate 1-phosphotransferase, EC 2.7.1.146
   H(+) + AMP + D-fructofuranose 1,6-bisphosphate(4-) <=> ADP + beta-D-fructofuranose 6-phosphate(2-)  (intracellular)
   Genes: NWMN_1593 or NWMN_2414
   KEGG R05805, R09084

45. ATP:3-phospho-D-glycerate 1-phosphotransferase, EC 2.7.2.3
   3-phosphonato-D-glyceroyl phosphate(4-) + ADP <=> 3-phospho-D-glycerate + ATP  (intracellular)
   Genes: NWMN_0742
   KEGG R01512

Subsystem: Glycolysis / Gluconeogenesis